Methylacidiphylum fumariolicum Pic - GEMv1.0.2 (cristalzucsd/Methylacidiphilum_fumariolicum): Fatty acid biosynthesis
Organism: an organism or community that the file does not name
3 reactions and 2 genes.
The model file names no subsystems; reactions are grouped by the subsystem or pathway that their identifiers have in BiGG, VMH, KEGG or MetaCyc, so a group may be only a fragment of its pathway.

- a (3R)-3-hydroxydodecanoyl-[acp] <-> a (2E)-dodec-2-enoyl-[acp] + H2O in the cytosol. 3-hydroxyacyl-[acyl-carrier-protein] dehydratase (n-C12:0) (EC 4.2.1.59), encoded by KZZ20_RS04555.
- a (3R)-3-hydroxybutanoyl-[acp] <-> a (2E)-but-2-enoyl-[acp] + H2O in the cytosol. 3-hydroxyacyl-[acyl-carrier-protein] dehydratase (n-C4:0) (EC 4.2.1.59), encoded by KZZ20_RS04555.
- NADH + H+ + a (2E)-tetradec-2-enoyl-[acp] -> a myristoyl-[acp] + NAD+ in the cytosol. Enoyl-[acyl-carrier-protein] reductase (NADH) (n-C14:0) (EC 1.3.1.9), encoded by KZZ20_RS07920.

Genes: KZZ20_RS04555, KZZ20_RS07920